One subsystem of iEde2091 (ssbio/E_dermatitidis_model), a genome-scale metabolic model of an organism or community that the file does not name: 6 reactions.
The model file names no subsystems; reactions are grouped by the subsystem or pathway that their identifiers have in BiGG, VMH, KEGG or MetaCyc, so a group may be only a fragment of its pathway.

- H2O + NAD -> H+ + AMP + Nicotinamide ribonucleotide in the cytosol. NAD+ phosphohydrolase, no gene assigned.
- ATP + H+ + Nicotinamide ribonucleotide -> PPi + NAD in the cytosol. ATP:nicotinamide-nucleotide adenylyltransferase, no gene assigned.
- H2O + Deamido-NAD -> AMP + Nicotinate ribonucleotide in the cytosol. Deamino-NAD+ nucleotidohydrolase, no gene assigned.
- Phosphate + ADP + PPi + Nicotinate ribonucleotide <-> H2O + ATP + H+ + PRPP + Niacin in the cytosol. Nicotinate D-ribonucleotide:pyrophosphate phosphoribosyltransferase, no gene assigned.
- PPi + CO2 + Nicotinate ribonucleotide <-> H+ + PRPP + Quinolinate in the cytosol. Nicotinate-nucleotide:pyrophosphate phosphoribosyltransferase, no gene assigned.
- ATP + Nicotinate ribonucleotide -> PPi + Deamido-NAD in the cytosol. ATP:nicotinamide-nucleotide adenylyltransferase, no gene assigned.

Subsystem: Nicotinate and nicotinamide metabolism